One subsystem of AGORA2 Bacillus nov ERR2221302, a genome-scale metabolic model of Bacillus nov ERR2221302, version 2.01: 62 reactions and 44 genes.

- 2,3-cyclic UMP(1-) + Water => 3-UMP(2-) + proton in the cytosol. 2,3-Cyclic UMP 3-nucleotidohydrolase (EC 3.1.4.16), encoded by ERR2221302.contigs.RAST.CDS.3093 or ERR2221302.contigs.RAST.CDS.2670 or ERR2221302.contigs.RAST.CDS.2643 or ERR2221302.contigs.RAST.CDS.4837.
- 2,3-Cyclic CMP + Water => 3-cmp + proton in the cytosol. 2,3-Cyclic CMP 3-nucleotidohydrolase (EC 3.1.4.16), encoded by ERR2221302.contigs.RAST.CDS.2643 or ERR2221302.contigs.RAST.CDS.2670 or ERR2221302.contigs.RAST.CDS.3093 or ERR2221302.contigs.RAST.CDS.4837.
- 2,3-Cyclic AMP + Water => 3-AMP(2-) + proton in the cytosol. 2,3-Cyclic AMP 3-nucleotidohydrolase (EC 3.1.4.16), encoded by ERR2221302.contigs.RAST.CDS.2643 or ERR2221302.contigs.RAST.CDS.2670 or ERR2221302.contigs.RAST.CDS.3093 or ERR2221302.contigs.RAST.CDS.4837.
- 2,3-Cyclic GMP + Water => 3-GMP + proton in the cytosol. 2,3-Cyclic GMP 3-nucleotidohydrolase (EC 3.1.4.16), encoded by ERR2221302.contigs.RAST.CDS.2670 or ERR2221302.contigs.RAST.CDS.3093 or ERR2221302.contigs.RAST.CDS.2643 or ERR2221302.contigs.RAST.CDS.4837.
- AMP + ATP <=> 2 ADP in the cytosol. Adenylate Kinase (EC 2.7.4.3), encoded by ERR2221302.contigs.RAST.CDS.1128.
- AMP + triphosphate(5-) <=> ADP + Diphosphate in the cytosol. adenylate kinase (Inorganic triphosphate) (EC 2.7.4.3), encoded by ERR2221302.contigs.RAST.CDS.1128.
- ATP => 3,5-cyclic AMP(1-) + Diphosphate in the cytosol. Adenylate Cyclase (EC 4.6.1.1), encoded by ERR2221302.contigs.RAST.CDS.4720 or ERR2221302.contigs.RAST.CDS.4720.
- ADPribose + Water => AMP + 2 proton + alpha-D-Ribose 5-phosphate in the cytosol. ADPribose Diphosphatase (EC 3.6.1.13), encoded by ERR2221302.contigs.RAST.CDS.2614.
- Water + adenosine 3,5-bismonophosphate(4-) => AMP + hydrogenphosphate in the cytosol. 3, 5-Bisphosphate Nucleotidase (EC 3.1.3.7, 3.1.3.97), no gene assigned.
- ATP + Cytidine => ADP + CMP + proton in the cytosol. ATPcytidine 5-Phosphotransferase (EC 2.7.1.213, 2.7.1.48), encoded by ERR2221302.contigs.RAST.CDS.3631 or (ERR2221302.contigs.RAST.CDS.6663 or ERR2221302.contigs.RAST.CDS.210).
- Cytidine + GTP => CMP + GDP + proton in the cytosol. cytidine kinase (GTP) (EC 2.7.1.213, 2.7.1.48), encoded by ERR2221302.contigs.RAST.CDS.3631 or (ERR2221302.contigs.RAST.CDS.210 or ERR2221302.contigs.RAST.CDS.6663).
- ATP + CMP <=> ADP + CDP in the cytosol. Cytidylate Kinase (CMP) (EC 2.7.4.14, 2.7.4.25), encoded by ERR2221302.contigs.RAST.CDS.4905.
- ATP + CDP <=> ADP + CTP in the cytosol. Nucleoside-Diphosphate Kinase (ATP:CDP) (EC 2.7.4.6), encoded by ERR2221302.contigs.RAST.CDS.4887.
- CTP + Reduced thioredoxin => dCTP + Water + Oxidized thioredoxin in the cytosol. ribonucleoside-triphosphate reductase (CTP) (EC 1.17.4.2), encoded by ERR2221302.contigs.RAST.CDS.1883.
- ATP + dCDP <=> ADP + dCTP in the cytosol. Nucleoside-Diphosphate Kinase (ATP:dCDP) (EC 2.7.4.6), encoded by ERR2221302.contigs.RAST.CDS.4887.
- CDP + Reduced thioredoxin => dCDP + Water + Oxidized thioredoxin in the cytosol. Ribonucleoside-Diphosphate Reductase (CDP) (EC 1.17.4.1), encoded by ERR2221302.contigs.RAST.CDS.5049 and (ERR2221302.contigs.RAST.CDS.5047 or ERR2221302.contigs.RAST.CDS.5046) and ERR2221302.contigs.RAST.CDS.5048.
- ATP + dCMP <=> ADP + dCDP in the cytosol. Cytidylate Kinase (dCMP) (EC 2.7.4.13, 2.7.4.14, 2.7.4.25), encoded by ERR2221302.contigs.RAST.CDS.4905.
- ATP + Deoxyuridine => ADP + dUMP + proton in the cytosol. Deoxyuridine Kinase (ATP:Deoxyuridine) (EC 2.7.1.145, 2.7.1.21), encoded by ERR2221302.contigs.RAST.CDS.4447.
- dUMP + 5,10-Methylenetetrahydrofolate => 7,8-Dihydrofolate + dTMP in the cytosol. Thymidylate Synthase (EC 2.1.1.45), encoded by ERR2221302.contigs.RAST.CDS.2167.
- ATP + dTMP => ADP + dTDP in the cytosol. DTMP Kinase (EC 2.7.4.12, 2.7.4.13, 2.7.4.9), encoded by ERR2221302.contigs.RAST.CDS.1749.
- ATP + dTDP <=> ADP + dTTP in the cytosol. Nucleoside-Diphosphate Kinase (ATP:dTDP) (EC 2.7.4.6), encoded by ERR2221302.contigs.RAST.CDS.4887.
- Deoxyuridine + hydrogenphosphate <=> 2-Deoxy-D-ribose 1-phosphate + uracil in the cytosol. Deoxyuridine Phosphorylase (EC 2.4.2.1, 2.4.2.2, 2.4.2.3, 2.4.2.4), encoded by (ERR2221302.contigs.RAST.CDS.3754 or ERR2221302.contigs.RAST.CDS.4939 or ERR2221302.contigs.RAST.CDS.2606) or (ERR2221302.contigs.RAST.CDS.5651 or ERR2221302.contigs.RAST.CDS.2605).
- ATP + GMP <=> ADP + GDP in the cytosol. Guanylate Kinase (GMP:ATP) (EC 2.7.4.8), encoded by ERR2221302.contigs.RAST.CDS.5535.
- GMP + 2 proton + Nicotinamide adenine dinucleotide phosphate - reduced => IMP + Nicotinamide adenine dinucleotide phosphate + Ammonium in the cytosol. GMP Reductase (EC 1.7.1.7), encoded by ERR2221302.contigs.RAST.CDS.1299.
- L-aspartate + GTP + IMP => N6-(1,2-Dicarboxyethyl)-AMP + GDP + 2 proton + hydrogenphosphate in the cytosol. Adenylosuccinate Synthase (EC 6.3.4.4), encoded by ERR2221302.contigs.RAST.CDS.1312.
- Water + IMP + Nicotinamide adenine dinucleotide => proton + Nicotinamide adenine dinucleotide - reduced + Xanthosine 5-phosphate in the cytosol. IMP Dehydrogenase (EC 1.1.1.205), encoded by ERR2221302.contigs.RAST.CDS.942.
- Water + Xanthosine 5-phosphate => hydrogenphosphate + xanthosine in the cytosol. 5-Nucleotidase (XMP) (EC 3.1.3.5), encoded by ERR2221302.contigs.RAST.CDS.3541 or ERR2221302.contigs.RAST.CDS.2620.
- hydrogenphosphate + xanthosine <=> alpha-D-Ribose 1-phosphate + Xanthine in the cytosol. Purine-Nucleoside Phosphorylase (Xanthosine) (EC 2.4.2.-, 2.4.2.1), encoded by ERR2221302.contigs.RAST.CDS.2606 or ERR2221302.contigs.RAST.CDS.4939 or ERR2221302.contigs.RAST.CDS.3754.
- Adenosine + hydrogenphosphate <=> Adenine + alpha-D-Ribose 1-phosphate in the cytosol. Purine-Nucleoside Phosphorylase (Adenosine) (EC 2.4.2.1), encoded by ERR2221302.contigs.RAST.CDS.2606 or ERR2221302.contigs.RAST.CDS.4939 or ERR2221302.contigs.RAST.CDS.3754.
- Adenine + Water + proton => Hypoxanthine + Ammonium in the cytosol. adenine deaminase (EC 3.5.4.2), encoded by ERR2221302.contigs.RAST.CDS.449.
- Water + xanthosine => D-ribose + Xanthine in the cytosol. Xanthosine hydrolase (EC 3.2.2.8), encoded by ERR2221302.contigs.RAST.CDS.6631 or ERR2221302.contigs.RAST.CDS.629 or ERR2221302.contigs.RAST.CDS.2896 or ERR2221302.contigs.RAST.CDS.6252 or ERR2221302.contigs.RAST.CDS.1828.
- Water + Inosine => Hypoxanthine + D-ribose in the cytosol. Inosine hydrolase (EC 3.2.2.8), encoded by ERR2221302.contigs.RAST.CDS.1828 or ERR2221302.contigs.RAST.CDS.6252 or ERR2221302.contigs.RAST.CDS.2896 or ERR2221302.contigs.RAST.CDS.6631 or ERR2221302.contigs.RAST.CDS.629.
- ATP + GDP <=> ADP + GTP in the cytosol. Nucleoside-Diphosphate Kinase (ATP:GDP) (EC 2.7.4.6), encoded by ERR2221302.contigs.RAST.CDS.4887.
- ATP + UDP <=> ADP + UTP in the cytosol. Nucleoside-Diphosphate Kinase (ATP:UDP) (EC 2.7.4.6), encoded by ERR2221302.contigs.RAST.CDS.4887.
- ATP + Ammonium + UTP => ADP + CTP + 2 proton + hydrogenphosphate in the cytosol. CTP Synthase (NH3) (EC 6.3.4.2), encoded by ERR2221302.contigs.RAST.CDS.4439.
- Cytidine + UTP => CMP + proton + UDP in the cytosol. UTPcytidine 5-phosphotransferase (EC 2.7.1.48), encoded by ERR2221302.contigs.RAST.CDS.3631 or (ERR2221302.contigs.RAST.CDS.210 or ERR2221302.contigs.RAST.CDS.6663).
- Reduced thioredoxin + UTP => dUTP + Water + Oxidized thioredoxin in the cytosol. ribonucleoside-triphosphate reductase (UTP) (EC 1.17.4.2), encoded by ERR2221302.contigs.RAST.CDS.1883.
- ATP + dUDP <=> ADP + dUTP in the cytosol. Nucleoside-Diphosphate Kinase (ATP:dUDP) (EC 2.7.4.6), encoded by ERR2221302.contigs.RAST.CDS.4887.
- AMP + Water => Adenosine + hydrogenphosphate in the cytosol. 5-Nucleotidase (AMP) (EC 3.1.3.5), encoded by ERR2221302.contigs.RAST.CDS.3541 or ERR2221302.contigs.RAST.CDS.2620.
- GMP + Water => Guanosine + hydrogenphosphate in the cytosol. 5-Nucleotidase (GMP) (EC 3.1.3.5), encoded by ERR2221302.contigs.RAST.CDS.2620 or ERR2221302.contigs.RAST.CDS.3541.
- Guanosine + Water => Guanine + D-ribose in the cytosol. Guanosine ribohydrolase (EC 3.2.2.1), encoded by ERR2221302.contigs.RAST.CDS.6631 or ERR2221302.contigs.RAST.CDS.629 or ERR2221302.contigs.RAST.CDS.1828 or ERR2221302.contigs.RAST.CDS.6252 or ERR2221302.contigs.RAST.CDS.2896.
- Water + Guanosine 3,5-bis(diphosphate) => GDP + Diphosphate in the cytosol. guanosine-3,5-bis(diphosphate) 3-diphosphatase (EC 3.1.7.2), encoded by ERR2221302.contigs.RAST.CDS.293 or ERR2221302.contigs.RAST.CDS.285.
- ADP + Reduced thioredoxin => dADP + Water + Oxidized thioredoxin in the cytosol. Ribonucleoside-Diphosphate Reductase (ADP) (EC 1.17.4.1), encoded by (ERR2221302.contigs.RAST.CDS.5046 or ERR2221302.contigs.RAST.CDS.5047) and ERR2221302.contigs.RAST.CDS.5048 and ERR2221302.contigs.RAST.CDS.5049.
- dATP + GMP <=> dADP + GDP in the cytosol. guanylate kinase (GMPdATP) (EC 2.7.4.8), encoded by ERR2221302.contigs.RAST.CDS.5535.
- ATP + dADP <=> ADP + dATP in the cytosol. Nucleoside-Diphosphate Kinase (ATP:dADP) (EC 2.7.4.6), encoded by ERR2221302.contigs.RAST.CDS.4887.
- ATP + dAMP(2-) <=> ADP + dADP in the cytosol. ATP:AMP Phosphotransferase Ec:2.7.4.11, encoded by ERR2221302.contigs.RAST.CDS.1128.
- GDP + Reduced thioredoxin => dGDP + Water + Oxidized thioredoxin in the cytosol. Ribonucleoside-Diphosphate Reductase (GDP) (EC 1.17.4.1), encoded by ERR2221302.contigs.RAST.CDS.5049 and ERR2221302.contigs.RAST.CDS.5048 and (ERR2221302.contigs.RAST.CDS.5047 or ERR2221302.contigs.RAST.CDS.5046).
- ATP + dGMP <=> ADP + dGDP in the cytosol. Deoxyguanylate Kinase (dGMP:ATP) (EC 2.7.4.12, 2.7.4.13, 2.7.4.8), encoded by ERR2221302.contigs.RAST.CDS.5535.
- ATP + dGDP <=> ADP + dGTP in the cytosol. Nucleoside-Diphosphate Kinase (ATP:dGDP) (EC 2.7.4.6), encoded by ERR2221302.contigs.RAST.CDS.4887.
- Reduced thioredoxin + UDP => dUDP + Water + Oxidized thioredoxin in the cytosol. Ribonucleoside-Diphosphate Reductase (UDP) (EC 1.17.4.1), encoded by (ERR2221302.contigs.RAST.CDS.5047 or ERR2221302.contigs.RAST.CDS.5046) and ERR2221302.contigs.RAST.CDS.5048 and ERR2221302.contigs.RAST.CDS.5049.
- ATP + Reduced thioredoxin => dATP + Water + Oxidized thioredoxin in the cytosol. ribonucleoside-triphosphate reductase (ATP) (EC 1.17.4.2), encoded by ERR2221302.contigs.RAST.CDS.1883.
- GTP + Reduced thioredoxin => dGTP + Water + Oxidized thioredoxin in the cytosol. ribonucleoside-triphosphate reductase (GTP) (EC 1.17.4.2), encoded by ERR2221302.contigs.RAST.CDS.1883.
- ATP + proton + sulfate => 5-adenylyl sulfate(2-) + Diphosphate in the cytosol. Sulfate Adenylyltransferase (EC 2.7.7.4), encoded by ERR2221302.contigs.RAST.CDS.4979.
- 5-adenylyl sulfate(2-) + ATP => ADP + proton + Phosphoadenosine phosphosulfate in the cytosol. Adenylyl-Sulfate Kinase (EC 2.7.1.25), encoded by ERR2221302.contigs.RAST.CDS.4978.
- ATP + Thymidine => ADP + dTMP + proton in the cytosol. Thymidine Kinase (ATP:Thymidine) (EC 2.7.1.145, 2.7.1.21), encoded by ERR2221302.contigs.RAST.CDS.4447.
- ATP + UMP => ADP + UDP in the cytosol. uridylate kinase (UMP) (EC 2.7.4.22), no gene assigned.
- Cytidine + ITP(3-) => CMP + proton + IDP(3-) in the cytosol. ITPcytidine 5-phosphotransferase (EC 2.7.4.14), encoded by ERR2221302.contigs.RAST.CDS.4905.
- ATP + IDP(3-) <=> ADP + ITP(3-) in the cytosol. Nucleoside-Diphosphate Kinase (ATP:IDP) (EC 2.7.4.6), encoded by ERR2221302.contigs.RAST.CDS.4887.
- ATP + 2-deoxyadenosine => ADP + dAMP(2-) + proton in the cytosol. Deoxyadenosine Kinase (EC 2.7.1.145, 2.7.1.74, 2.7.1.76), encoded by (ERR2221302.contigs.RAST.CDS.948 or ERR2221302.contigs.RAST.CDS.949) and (ERR2221302.contigs.RAST.CDS.949 or ERR2221302.contigs.RAST.CDS.948).
- dAMP(2-) + Water => 2-deoxyadenosine + hydrogenphosphate in the cytosol. 5-Nucleotidase (dAMP) (EC 3.1.3.5, 3.1.3.89), encoded by ERR2221302.contigs.RAST.CDS.3541 or ERR2221302.contigs.RAST.CDS.2620.
- dGMP + Water => Deoxyguanosine + hydrogenphosphate in the cytosol. 5-Nucleotidase (dGMP) (EC 3.1.3.5, 3.1.3.89), encoded by ERR2221302.contigs.RAST.CDS.3541 or ERR2221302.contigs.RAST.CDS.2620.
- ATP + Deoxyguanosine => ADP + dGMP + proton in the cytosol. ATP:Deoxyguanosine 5-Phosphotransferase (EC 2.7.1.113), encoded by (ERR2221302.contigs.RAST.CDS.948 or ERR2221302.contigs.RAST.CDS.949) and (ERR2221302.contigs.RAST.CDS.948 or ERR2221302.contigs.RAST.CDS.949).

Subsystem: Nucleotide interconversion